AGORA2 Pseudomonas stutzeri 28a24: Cell wall biosynthesis
Organism: Pseudomonas stutzeri 28a24
32 reactions and 21 genes.
Reactions are grouped by the subsystem they have in other AGORA2 strains.

1. Ethanolamine ammonia-lyase (ETHAAL), EC 4.3.1.7
   Ethanolamine => Acetaldehyde + Ammonium  (cytoplasm)
   Genes: Pseudomonas_stutzeri_28a24__.RAST.CDS.3656 or Pseudomonas_stutzeri_28a24__.RAST.CDS.3657

2. glucosamine-1-phosphate N-acetyltransferase (G1PACT), EC 2.3.1.157
   Acetyl-CoA + D-Glucosamine 1-phosphate => N-Acetyl-D-glucosamine 1-phosphate + Coenzyme A + proton  (cytoplasm)
   Genes: Pseudomonas_stutzeri_28a24__.RAST.CDS.4417 and Pseudomonas_stutzeri_28a24__.RAST.CDS.4417

3. glutamine synthetase (uaaAgld) (GLNSP1), EC 6.3.1.2
   ATP + Ammonium + Undecaprenyl-diphospho-N-acetylmuramoyl-(N-acetylglucosamine)-L-alanyl-D-glutamyl-L-lysyl-D-alanyl-D-alanine => ADP + proton + hydrogenphosphate + Undecaprenyl-diphospho-N-acetylmuramoyl-(N-acetylglucosamine)-L-alanyl-D-glutaminyl-L-lysyl-D-alanyl-D-alanine  (cytoplasm)
   Genes: Pseudomonas_stutzeri_28a24__.RAST.CDS.266

4. Hexadecanoyl(palmitoyl)-glycerol-3-phosphate O-acyltransferase (HDG3PACT)
   Glycerol 3-phosphate + fa6coa,Iso-C16:0 CoA Isohexadecanoyl-CoA <=> 1-hexadecanoyl-sn-glycerol 3-phosphate + Coenzyme A  (cytoplasm)
   Genes: Pseudomonas_stutzeri_28a24__.RAST.CDS.2915 or (Pseudomonas_stutzeri_28a24__.RAST.CDS.562 and Pseudomonas_stutzeri_28a24__.RAST.CDS.1397)

5. phosphoglucosamine mutase (PGAMT), EC 5.4.2.10
   D-Glucosamine 1-phosphate <=> D-Glucosamine 6-phosphate  (cytoplasm)
   Genes: Pseudomonas_stutzeri_28a24__.RAST.CDS.939

6. Stearoyl-glycerol-3-phosphate O-acyltransferase (SGAT)
   Glycerol 3-phosphate + Stearoyl-CoA (n-C18:0CoA) => 1-octadecanoyl-sn-glycerol 3-phosphate + Coenzyme A  (cytoplasm)
   Genes: Pseudomonas_stutzeri_28a24__.RAST.CDS.2915 or (Pseudomonas_stutzeri_28a24__.RAST.CDS.1397 and Pseudomonas_stutzeri_28a24__.RAST.CDS.562)

7. Tetradecanoyl-CoA(myristoyl)-glycerol-3-phosphate O-acyltransferase (TDG3PACT)
   Glycerol 3-phosphate + Tetradecanoyl-CoA (n-C14:0CoA) <=> 1-tetradecanoyl-sn-glycerol 3-phosphate + Coenzyme A  (cytoplasm)
   Genes: Pseudomonas_stutzeri_28a24__.RAST.CDS.2915 or (Pseudomonas_stutzeri_28a24__.RAST.CDS.1397 and Pseudomonas_stutzeri_28a24__.RAST.CDS.562)

8. DTDP-4-Dehydrorhamnose 3, 5-Epimerase (TDPDRE), EC 5.1.3.13
   dTDP-4-dehydro-6-deoxy-alpha-D-glucose(2-) => dTDP-4-dehydro-6-deoxy-L-mannose(2-)  (cytoplasm)
   Genes: Pseudomonas_stutzeri_28a24__.RAST.CDS.4257

9. myristoyl-lipoteichoic acid synthesis (n=24), linked, N-acetylglucosamine substituted (TECA5S140), EC 2.7.8.-
   Myristoyllipoteichoic acid (n=24), linked, unsubstituted + 24 UDP-N-acetyl-alpha-D-glucosamine(2-) <=> 24 proton + Myristoyllipoteichoic acid (n=24), linked, N-acetyl-D-glucosamine + 24 UDP  (cytoplasm)
   Genes: Pseudomonas_stutzeri_28a24__.RAST.CDS.2807

10. palmitoyl-lipoteichoic acid synthesis (n=24), linked, N-acetylglucosamine substituted (TECA5S160), EC 2.7.8.-
   Palmitoyllipoteichoic acid (n=24), linked, unsubstituted + 24 UDP-N-acetyl-alpha-D-glucosamine(2-) <=> 24 proton + Palmitoyllipoteichoic acid (n=24), linked, N-acetyl-D-glucosamine + 24 UDP  (cytoplasm)
   Genes: Pseudomonas_stutzeri_28a24__.RAST.CDS.2807

11. stearoyl-lipoteichoic acid synthesis (n=24), linked, N-acetylglucosamine substituted (TECA5S180), EC 2.7.8.-
   Stearoyllipoteichoic acid (n=24), linked, unsubstituted + 24 UDP-N-acetyl-alpha-D-glucosamine(2-) <=> 24 proton + Stearoyllipoteichoic acid (n=24), linked, N-acetyl-D-glucosamine + 24 UDP  (cytoplasm)
   Genes: Pseudomonas_stutzeri_28a24__.RAST.CDS.2807

12. anteisopentadecanoyl-lipoteichoic acid synthesis (n=24), linked, N-acetylglucosamine substituted (TECA5SAI15), EC 2.7.8.-
   Anteisopentadecanoyllipoteichoic acid (n=24), linked, unsubstituted + 24 UDP-N-acetyl-alpha-D-glucosamine(2-) <=> Anteisopentadecanoyllipoteichoic acid (n=24), linked, N-acetyl-D-glucosamine + 24 proton + 24 UDP  (cytoplasm)
   Genes: Pseudomonas_stutzeri_28a24__.RAST.CDS.2807

13. anteisoheptadecanoyl-lipoteichoic acid synthesis (n=24), linked, N-acetylglucosamine substituted (TECA5SAI17), EC 2.7.8.-
   Anteisoheptadecanoyllipoteichoic acid (n=24), linked, unsubstituted + 24 UDP-N-acetyl-alpha-D-glucosamine(2-) <=> Anteisoheptadecanoyllipoteichoic acid (n=24), linked, N-acetyl-D-glucosamine + 24 proton + 24 UDP  (cytoplasm)
   Genes: Pseudomonas_stutzeri_28a24__.RAST.CDS.2807

14. isotetradecanoyl-lipoteichoic acid synthesis (n=24), linked, N-acetylglucosamine substituted (TECA5SI14), EC 2.7.8.-
   Isotetradecanoyllipoteichoic acid (n=24), linked, unsubstituted + 24 UDP-N-acetyl-alpha-D-glucosamine(2-) <=> 24 proton + Isotetradecanoyllipoteichoic acid (n=24), linked, N-acetyl-D-glucosamine + 24 UDP  (cytoplasm)
   Genes: Pseudomonas_stutzeri_28a24__.RAST.CDS.2807

15. isopentadecanoyl-lipoteichoic acid synthesis (n=24), linked, N-acetylglucosamine substituted (TECA5SI15), EC 2.7.8.-
   Isopentadecanoyllipoteichoic acid (n=24), linked, unsubstituted + 24 UDP-N-acetyl-alpha-D-glucosamine(2-) <=> 24 proton + Isopentadecanoyllipoteichoic acid (n=24), linked, N-acetyl-D-glucosamine + 24 UDP  (cytoplasm)
   Genes: Pseudomonas_stutzeri_28a24__.RAST.CDS.2807

16. isohexadecanoyl-lipoteichoic acid synthesis (n=24), linked, N-acetylglucosamine substituted (TECA5SI16), EC 2.7.8.-
   Isohexadecanoyllipoteichoic acid (n=24), linked, unsubstituted + 24 UDP-N-acetyl-alpha-D-glucosamine(2-) <=> 24 proton + Isohexadecanoyllipoteichoic acid (n=24), linked, N-acetyl-D-glucosamine + 24 UDP  (cytoplasm)
   Genes: Pseudomonas_stutzeri_28a24__.RAST.CDS.2807

17. isoheptadecanoyl-lipoteichoic acid synthesis (n=24), linked, N-acetylglucosamine substituted (TECA5SI17), EC 2.7.8.-
   Isoheptadecanoyllipoteichoic acid (n=24), linked, unsubstituted + 24 UDP-N-acetyl-alpha-D-glucosamine(2-) <=> 24 proton + Isoheptadecanoyllipoteichoic acid (n=24), linked, N-acetyl-D-glucosamine + 24 UDP  (cytoplasm)
   Genes: Pseudomonas_stutzeri_28a24__.RAST.CDS.2807

18. UDP-N-acetylenolpyruvoylglucosamine reductase (UAPGR), EC 1.1.1.158
   proton + Nicotinamide adenine dinucleotide phosphate - reduced + UDP-N-acetyl-3-O-(1-carboxyvinyl)-D-glucosamine => Nicotinamide adenine dinucleotide phosphate + UDP-N-acetylmuramate  (cytoplasm)
   Genes: Pseudomonas_stutzeri_28a24__.RAST.CDS.1386

19. UDP-N-acetylmuramoyl-L-alanine synthetase (UAMAS), EC 6.3.2.8
   L-alanine + ATP + UDP-N-acetylmuramate => ADP + proton + hydrogenphosphate + UDP-N-acetylmuramoyl-L-alanine  (cytoplasm)
   Genes: Pseudomonas_stutzeri_28a24__.RAST.CDS.3411

20. UDP-N-acetylmuramoyl-L-alanyl-D-glutamate synthetase (UAMAGS), EC 6.3.2.9
   ATP + D-Glutamate + UDP-N-acetylmuramoyl-L-alanine => ADP + proton + hydrogenphosphate + UDP-N-acetylmuramoyl-L-alanyl-D-glutamate  (cytoplasm)
   Genes: Pseudomonas_stutzeri_28a24__.RAST.CDS.3414

21. UDP-N-acetylmuramoyl-L-alanyl-D-glutamyl-meso-2,6-diaminopimelate synthetase (UAAGDS), EC 6.3.2.13
   meso-2,6-Diaminoheptanedioate + ATP + UDP-N-acetylmuramoyl-L-alanyl-D-glutamate => ADP + proton + hydrogenphosphate + UDP-N-acetylmuramoyl-L-alanyl-D-gamma-glutamyl-meso-2,6-diaminopimelate  (cytoplasm)
   Genes: Pseudomonas_stutzeri_28a24__.RAST.CDS.3417

22. UDP-N-acetylmuramoyl-L-alanyl-D-glutamyl-meso-2,6-diaminopimeloyl-D-alanyl-D-alanine synthetase (UGMDDS), EC 6.3.2.15
   D-Alanyl-D-alanine + ATP + UDP-N-acetylmuramoyl-L-alanyl-D-gamma-glutamyl-meso-2,6-diaminopimelate => ADP + proton + hydrogenphosphate + UDP-N-acetylmuramoyl-L-alanyl-D-glutamyl-meso-2,6-diaminopimeloyl-D-alanyl-D-alanine  (cytoplasm)

23. phospho-N-acetylmuramoyl-pentapeptide-transferase (meso-2,6-diaminopimelate) (PAPPT3), EC 2.7.8.13
   Undecaprenyl phosphate + UDP-N-acetylmuramoyl-L-alanyl-D-glutamyl-meso-2,6-diaminopimeloyl-D-alanyl-D-alanine => Undecaprenyl-diphospho-N-acetylmuramoyl-L-alanyl-D-glutamyl-meso-2,6-diaminopimeloyl-D-alanyl-D-alanine + UMP  (cytoplasm)
   Genes: Pseudomonas_stutzeri_28a24__.RAST.CDS.3415

24. UDP-N-acetylglucosamine-N-acetylmuramyl-(pentapeptide)pyrophosphoryl-undecaprenol N-acetylglucosamine transferase (UAGPT3), EC 2.4.1.227
   UDP-N-acetyl-alpha-D-glucosamine(2-) + Undecaprenyl-diphospho-N-acetylmuramoyl-L-alanyl-D-glutamyl-meso-2,6-diaminopimeloyl-D-alanyl-D-alanine => proton + Undecaprenyl-diphospho-N-acetylmuramoyl-(N-acetylglucosamine)-L-ala-D-glu-meso-2,6-diaminopimeloyl-D-ala-D-ala + UDP  (cytoplasm)
   Genes: Pseudomonas_stutzeri_28a24__.RAST.CDS.3412

25. glutamine synthetase (uaagmda) (GLNSP3), EC 6.3.1.2
   ATP + Ammonium + Undecaprenyl-diphospho-N-acetylmuramoyl-(N-acetylglucosamine)-L-ala-D-glu-meso-2,6-diaminopimeloyl-D-ala-D-ala => ADP + proton + hydrogenphosphate + Undecaprenyl-diphospho-N-acetylmuramoyl-(N-acetylglucosamine)-L-alanyl-D-glutaminyl-meso-2,6-diaminopimeloyl-D-alanyl-D-alanine  (cytoplasm)
   Genes: Pseudomonas_stutzeri_28a24__.RAST.CDS.266

26. Peptidoglycan subunit synthesis (PEPGLY)
   Peptidoglycan polymer (n-1 subunits) + proton + Undecaprenyl-diphospho-N-acetylmuramoyl-(N-acetylglucosamine)-L-ala-D-glu-meso-2,6-diaminopimeloyl-D-ala-D-ala => Peptidoglycan polymer (n subunits) + Carbon dioxide + Undecaprenyl diphosphate  (cytoplasm)
   Genes: Pseudomonas_stutzeri_28a24__.RAST.CDS.3377 or Pseudomonas_stutzeri_28a24__.RAST.CDS.511

27. undecaprenyl-diphosphatase (UDCPDP), EC 3.6.1.27
   Water + Undecaprenyl diphosphate => proton + hydrogenphosphate + Undecaprenyl phosphate  (cytoplasm)
   Genes: Pseudomonas_stutzeri_28a24__.RAST.CDS.2397 or Pseudomonas_stutzeri_28a24__.RAST.CDS.3157

28. UDP-N-acetylglucosamine:undecaprenylphosphate N-acetylglucosamine -1-phosphate transferase (ACGAMT), EC 2.7.8.33
   UDP-N-acetyl-alpha-D-glucosamine(2-) + Undecaprenyl phosphate => UMP + Undecaprenyl diphospho N-acetyl-glucosamine  (cytoplasm)
   Genes: Pseudomonas_stutzeri_28a24__.RAST.CDS.2807

29. phospho-N-acetylmuramoyl-pentapeptide-transferase (gamma-glutamate) (PAPPT2), EC 2.7.8.13
   UDP-N-acetylmuramoyl-L-alanyl-gamma-D-glutamyl-L-lysyl-D-alanyl-D-alanine + Undecaprenyl phosphate => Undecaprenyl-diphospho-N-acetylmuramoyl-L-alanyl-gamma-D-glutamyl-L-lysyl-D-alanyl-D-alanine + UMP  (cytoplasm)
   Genes: Pseudomonas_stutzeri_28a24__.RAST.CDS.3415

30. UDP-N-acetylglucosamine-N-acetylmuramyl-(pentapeptide)pyrophosphoryl-undecaprenol N-acetylglucosamine transferase (UAGPT2), EC 2.4.1.227
   Undecaprenyl-diphospho-N-acetylmuramoyl-L-alanyl-gamma-D-glutamyl-L-lysyl-D-alanyl-D-alanine + UDP-N-acetyl-alpha-D-glucosamine(2-) => proton + Undecaprenyl-diphospho-N-acetylmuramoyl-(N-acetylglucosamine)-L-alanyl-gamma-D-glutamyl-L-lysyl-D-alanyl-D-alanine + UDP  (cytoplasm)
   Genes: Pseudomonas_stutzeri_28a24__.RAST.CDS.3412

31. glutamine synthetase (uaaGgla) (GLNSP2), EC 6.3.1.2
   ATP + Ammonium + Undecaprenyl-diphospho-N-acetylmuramoyl-(N-acetylglucosamine)-L-alanyl-gamma-D-glutamyl-L-lysyl-D-alanyl-D-alanine => ADP + proton + hydrogenphosphate + Undecaprenyl-diphospho-N-acetylmuramoyl-(N-acetylglucosamine)-L-alanyl-D-isoglutaminyl-L-lysyl-D-alanyl-D-alanine  (cytoplasm)
   Genes: Pseudomonas_stutzeri_28a24__.RAST.CDS.266

32. Undecaprenyl diphosphate synthase (UDCPDPS), EC 2.5.1.31
   Farnesyl diphosphate + 8 Isopentenyl diphosphate => 8 Diphosphate + Undecaprenyl diphosphate  (cytoplasm)
   Genes: Pseudomonas_stutzeri_28a24__.RAST.CDS.1294

Genes: Pseudomonas_stutzeri_28a24__.RAST.CDS.2807, Pseudomonas_stutzeri_28a24__.RAST.CDS.3656, Pseudomonas_stutzeri_28a24__.RAST.CDS.3657, Pseudomonas_stutzeri_28a24__.RAST.CDS.4417, Pseudomonas_stutzeri_28a24__.RAST.CDS.266, Pseudomonas_stutzeri_28a24__.RAST.CDS.2915, Pseudomonas_stutzeri_28a24__.RAST.CDS.562, Pseudomonas_stutzeri_28a24__.RAST.CDS.1397, Pseudomonas_stutzeri_28a24__.RAST.CDS.3415, Pseudomonas_stutzeri_28a24__.RAST.CDS.3377, Pseudomonas_stutzeri_28a24__.RAST.CDS.511, Pseudomonas_stutzeri_28a24__.RAST.CDS.939, Pseudomonas_stutzeri_28a24__.RAST.CDS.4257, Pseudomonas_stutzeri_28a24__.RAST.CDS.3417, Pseudomonas_stutzeri_28a24__.RAST.CDS.3412, Pseudomonas_stutzeri_28a24__.RAST.CDS.3414, Pseudomonas_stutzeri_28a24__.RAST.CDS.3411, Pseudomonas_stutzeri_28a24__.RAST.CDS.1386, Pseudomonas_stutzeri_28a24__.RAST.CDS.2397, Pseudomonas_stutzeri_28a24__.RAST.CDS.3157, Pseudomonas_stutzeri_28a24__.RAST.CDS.1294